One subsystem of 1280940.3 (emmamglass/Bacterial_Pathogens_GENRE_Database), a genome-scale metabolic model of Mycoplasmoides pneumoniae M2592: 41 reactions.
The model file names no subsystems; reactions are grouped by the subsystem or pathway that their identifiers have in BiGG, VMH, KEGG or MetaCyc, so a group may be only a fragment of its pathway.

reaction | equation | compartment | EC | gene rule | PMID
Nitrogen exchange, diffusion | N2 [extracellular] <=> N2 [cytosol] | several | - | - | -
Sulfite Reductase (methylmenaquinone) | Sulfite [extracellular] + 3 methymenaquinol 7 [extracellular] <=> H2S [cytosol] + 3 methylmenaquinone 7 [cytosol] + 3 H2O [cytosol] | several | - | - | -
Co(III) Reductase: S. oneidensis | methymenaquinol 7 [extracellular] + 2 Co3+ [extracellular] <=> 2 H+ [cytosol] + 2 Co2+ [cytosol] + methylmenaquinone 7 [cytosol] | several | - | - | -
cobalt (Co+2) transport out via proton antiport (periplasm) | H+ [extracellular] + Co2+ [extracellular] <=> H+ [cytosol] + Co2+ [cytosol] | several | - | - | -
Squalene-2,3-epoxide endoplamic reticular transport | Squalene 2,3-oxide [extracellular] <=> Squalene 2,3-oxide [cytosol] | several | - | - | -
3-Methyl-2-oxopentanoate transport, diffusion, mitochondrial | 3MOP [extracellular] <=> 3MOP [cytosol] | several | - | - | -
PRPP reversible transport | PRPP [extracellular] <=> PRPP [cytosol] | several | - | - | -
Cotransport of L-histidine and H+ | 2 H+ [extracellular] + 2 L-Histidine [extracellular] <=> 2 H+ [cytosol] + 2 L-Histidine [cytosol] | several | - | - | -
glutathione (ox) transport via diffusion (extracellular to periplasm) | Oxidized glutathione [extracellular] <=> Oxidized glutathione [cytosol] | several | - | - | -
magnesium (Mg+2) transport in/out via proton antiport (periplasm) | Mg [extracellular] + 2 H+ [extracellular] <=> 2 H+ [cytosol] + Mg [cytosol] | several | - | - | -
Branched chain amino acid:H+ symporter (Valine) | L-Valine [extracellular] <=> L-Valine [cytosol] | several | - | - | -
fatty acid peroxisomal transport | hexacosanoate [extracellular] <=> hexacosanoate [cytosol] | several | - | - | -
Mitochondrial thiamine pyrophosphate carrier 1 | TPP [extracellular] <=> TPP [cytosol] | several | - | - | -
3-methyl-2-oxobutanoate transport, diffusion, mitochondrial | 3-Methyl-2-oxobutanoate [extracellular] <=> 3-Methyl-2-oxobutanoate [cytosol] | several | - | - | -
Transport of dethiobiotin, mitochondrial | Dethiobiotin [extracellular] <=> Dethiobiotin [cytosol] | several | - | - | -
Dipeptide transport (met-ala) | L-met-L-ala [extracellular] <=> L-met-L-ala [cytosol] | several | - | - | -
electrogenic potassium:proton antiport | 2 H+ [extracellular] + K+ [extracellular] <=> 2 H+ [cytosol] + K+ [cytosol] | several | - | - | -
Intracellular_FADH2_transport | FADH2 [extracellular] <=> FADH2 [cytosol] | several | - | - | -
calcium / sodium antiporter (1:1) | Ca2+ [extracellular] + Na+ [extracellular] <=> Ca2+ [cytosol] + Na+ [cytosol] | several | - | - | -
manganese transport in via proton symport | Mn2+ [extracellular] + H+ [extracellular] <=> Mn2+ [cytosol] + H+ [cytosol] | several | 2.A.55.-.- | - | -
glycerophoglycerol transport via diffusion (extracellular to periplasm) | Glycerophosphoglycerol [extracellular] <=> Glycerophosphoglycerol [cytosol] | several | - | - | -
ATP-dependent permease AUS1 | Episterol [extracellular] <=> Episterol [cytosol] | several | - | - | -
Adp/Atp Transporter, Glyxoxysome | 3 H+ [extracellular] <=> ATP [cytosol] + ADP [cytosol] + 3 H+ [cytosol] | several | - | - | -
Trans-Rxnbwi-115637.Ce.Maizeexp.Tyr_Tyr | L-Tyrosine [extracellular] + H+ [extracellular] <=> H+ [cytosol] + L-Tyrosine [cytosol] | several | 2.A.3.1.- | - | -
Cotransport of L-leucine and H+ | 2 H+ [extracellular] + 2 L-Leucine [extracellular] <=> 2 H+ [cytosol] + 2 L-Leucine [cytosol] | several | - | - | -
Trans-Rxnbwi-115637.Ce.Maizeexp.Asn_Asn | H+ [extracellular] + L-Asparagine [extracellular] <=> H+ [cytosol] + L-Asparagine [cytosol] | several | - | - | -
Cotransport of L-phenylalanine and H+ | 2 L-Phenylalanine [extracellular] + 2 H+ [extracellular] <=> 2 L-Phenylalanine [cytosol] + 2 H+ [cytosol] | several | - | - | -
Cotransport of L-glycine and H+ | 2 Glycine [extracellular] + 2 H+ [extracellular] <=> 2 Glycine [cytosol] + 2 H+ [cytosol] | several | - | - | -
Cotransport of L-cysteine and H+ | 2 H+ [extracellular] + 2 L-Cysteine [extracellular] <=> 2 H+ [cytosol] + 2 L-Cysteine [cytosol] | several | - | - | -
D-Glucose Transport Via Pep:Pyr Pts | D-Glucose [extracellular] + Phosphoenolpyruvate [cytosol] => Pyruvate [cytosol] + D-glucose-6-phosphate [cytosol] | several | - | - | -
Trans-Rxnbwi-115637.Ce.Maizeexp.Ile_Ile | H+ [extracellular] + L-Isoleucine [extracellular] <=> H+ [cytosol] + L-Isoleucine [cytosol] | several | - | - | -
- | L-Glutamate [extracellular] + L-Proline [extracellular] <=> L-Glutamate [cytosol] + L-Proline [cytosol] | several | - | - | -
sodium independent glutamine/arginine exchange | L-Arginine [extracellular] + L-Glutamine [extracellular] <=> L-Arginine [cytosol] + L-Glutamine [cytosol] | several | - | - | -
L-Lysine Transport Out Via Proton Antiport Reversible | L-Lysine [extracellular] + H+ [extracellular] <=> L-Lysine [cytosol] + H+ [cytosol] | several | - | - | -
Cotransport of L-serine and H+ | 2 L-Serine [extracellular] + 2 H+ [extracellular] <=> 2 L-Serine [cytosol] + 2 H+ [cytosol] | several | - | - | -
Chloride/Proton Antiport | 2 Cl- [extracellular] + H+ [extracellular] <=> H+ [cytosol] + 2 Cl- [cytosol] | several | - | - | -
Trans-Rxnbwi-115637.Ce.Maizeexp.Thr_Thr | H+ [extracellular] + L-Threonine [extracellular] <=> H+ [cytosol] + L-Threonine [cytosol] | several | - | - | -
Cotransport of L-alanine and H+ | 2 L-Alanine [extracellular] + 2 H+ [extracellular] <=> 2 L-Alanine [cytosol] + 2 H+ [cytosol] | several | - | - | -
L-asparate transport via proton symport (3 H) | L-Aspartate [extracellular] + 3 H+ [extracellular] <=> L-Aspartate [cytosol] + 3 H+ [cytosol] | several | - | - | -
Trans-Rxnbwi-115637.Ce.Maizeexp.Trp_Trp | L-Tryptophan [extracellular] + H+ [extracellular] <=> L-Tryptophan [cytosol] + H+ [cytosol] | several | 2.A.3.1.- | - | -
Cotransport of L-methionine and H+ | 2 L-Methionine [extracellular] + 2 H+ [extracellular] <=> 2 L-Methionine [cytosol] + 2 H+ [cytosol] | several | - | - | -

Subsystem: Transport